De Novo Triacylglycerol Biosynthesis TG(14:1(9Z)/22:4(7Z,10Z,13Z,16Z)/22:6(4Z,7Z,10Z,13Z,16Z,19Z)) (SMP0088738, PW089757)

Organism: Rattus norvegicus
Category: Metabolic

Summary:
A triglyceride (TG, triacylglycerol, TAG, or triacylglyceride) is an ester derived from glycerol and three fatty acids. Triglycerides are the main constituents of body fat in humans and other animals, as well as vegetable fat. They are also present in the blood to enable the bidirectional transference of adipose fat and blood glucose from the liver, and are a major component of human skin oils (Wikipedia). De novo biosynthesis of triglycerides is also known as the phosphatidic acid pathway, and it is mainly associated with the liver and adipose tissue. All membrane-localized enzymes are coloured dark green in the image. First, dihydroxyacetone phosphate (or glycerone phosphate) from glycolysis is used by the cytosolic enzyme glycerol-3-phosphate dehydrogenase [NAD(+)] to synthesize sn-glycerol 3-phosphate. Second, the mitochondrial outer membrane enzyme glycerol-3-phosphate acyltransferase esterifies an acyl-group to the sn-1 position of sn-glycerol 3-phosphate to form 1-acyl-sn-glycerol 3-phosphate (lysophosphatidic acid or LPA). The next three steps are localized to the endoplasmic reticulum membrane. The enzyme 1-acyl-sn-glycerol-3-phosphate acyltransferase converts LPA into phosphatidic acid (1,2-diacyl-sn-glycerol 3-phosphate) by esterifying an acyl-group to the sn-2 position of the glycerol backbone. Next, magnesium-dependent phosphatidate phosphatase catalyzes the conversion of phosphatidic acid into diacylglycerol. Last, the enzyme diacylglycerol O-acyltransferase synthesizes triacylglycerol from diacylglycerol and a fatty acyl-CoA.

Proteins:
Glycerol-3-phosphate dehydrogenase [NAD(+)] (Gpd1l, D3ZAP9); Glycerol-3-phosphate acyltransferase 2, mitochondrial (Gpat2, D3ZI76); 1-acylglycerol-3-phosphate O-acyltransferase 1; Lipin 2; Diacylglycerol O-acyltransferase 1 (Dgat1, Q9ERM3)

Metabolites:
Adrenoyl-CoA; Coenzyme A; DG(14:1(9Z)/22:4(7Z,10Z,13Z,16Z)/0:0); Dihydroxyacetone phosphate; Docosahexaenoyl-CoA; Glycerol 3-phosphate; Hydrogen Ion; LPA(14:1(9Z)/0:0); Myristoleoyl-CoA; NAD; NADH; PA(14:1(9Z)/22:4(7Z,10Z,13Z,16Z)); Phosphate; TG(14:1(9Z)/22:4(7Z,10Z,13Z,16Z)/22:6(4Z,7Z,10Z,13Z,16Z,19Z)); Water

Steps:
1. NADH + Dihydroxyacetone phosphate + Hydrogen Ion => NAD + Glycerol 3-phosphate; enzyme: Glycerol-3-phosphate dehydrogenase [NAD(+)], cytoplasmic (Gpd1l)
2. Myristoleoyl-CoA + Glycerol 3-phosphate => Coenzyme A + LPA(14:1(9Z)/0:0); enzyme: Glycerol-3-phosphate acyltransferase 2, mitochondrial (Gpat2)
3. Transport: LPA(14:1(9Z)/0:0) [Mitochondrial Outer Membrane] => LPA(14:1(9Z)/0:0) [Endoplasmic Reticulum Membrane]
4. LPA(14:1(9Z)/0:0) + Adrenoyl-CoA => Coenzyme A + PA(14:1(9Z)/22:4(7Z,10Z,13Z,16Z)); enzyme: 1-acylglycerol-3-phosphate O-acyltransferase 1
5. Water + PA(14:1(9Z)/22:4(7Z,10Z,13Z,16Z)) => DG(14:1(9Z)/22:4(7Z,10Z,13Z,16Z)/0:0) + Phosphate; enzyme: Lipin 2
6. Docosahexaenoyl-CoA + DG(14:1(9Z)/22:4(7Z,10Z,13Z,16Z)/0:0) => Coenzyme A + TG(14:1(9Z)/22:4(7Z,10Z,13Z,16Z)/22:6(4Z,7Z,10Z,13Z,16Z,19Z)); enzyme: Diacylglycerol O-acyltransferase (Dgat1)

Linked pathways:
Glycolysis via Dihydroxyacetone phosphate